Cell wall biosynthesis in Lactobacillus rhamnosus Lc 705
Subsystem of AGORA2 Lactobacillus rhamnosus Lc 705, a genome-scale metabolic model of Lactobacillus rhamnosus Lc 705, version 2.01. It holds 51 reactions and 41 genes.
Reactions are grouped by the subsystem they have in other AGORA2 strains.

reaction | equation | compartment | EC | gene rule | PMID
R07384 | CMP + 2 H+ + Plasmenylethanolamine <=> 1-Alkenyl-2-acylglycerol + CDP-ethanolamine(1-) | cytoplasm | - | mraY [WP_005685577.1] or LC705_RS06230 | -
CDP-glycerol polyglycerophosphate glycerophosphotransferase | N-Acetyl-beta-D-mannosaminyl-1,4-N-acetyl-D- glucosaminyldiphosphoundecaprenol + 45 CDPglycerol <=> 45 CMP + 45 H+ + Prenol-45n teichoic acid | cytoplasm | - | - | -
D-alanine-polyphosphoribitol ligase | 45 D-alanine + 45 ATP + Prenol-45n teichoic acid => 45 AMP + 45 H2O + 45 Diphosphate + Prenol-45n teichoic acid-alanine substituted | cytoplasm | - | LC705_RS03675 and (dltC [WP_005685531.1] or LC705_RS03670) and LC705_RS03665 and LC705_RS03660 | -
Teichoic acid D-alanine substituted export | Peptidoglycan polymer (n-1 subunits) + Prenol-45n teichoic acid-alanine substituted <=> glycerol teichoic acid (n=45), linked, D-ala substituted + Undecaprenyl phosphate | cytoplasm | - | - | -
UDP-N-acetylglucosamine:undecaprenylphosphate N-acetylglucosamine -1-phosphate transferase | UDP-N-acetyl-alpha-D-glucosamine(2-) + Undecaprenyl phosphate => UMP + Undecaprenyl diphospho N-acetyl-glucosamine | cytoplasm | 2.7.8.33 | - | -
Minor teichoic acid synthesis (n=30) | H2O + 30 UDP-N-acetyl-D-galactosamine(2-) + 30 UDPglucose <=> minor teichoic acid (acetylgalactosamine glucose phosphate, n=30) + 30 UDP + 30 UMP | cytoplasm | - | - | -
teichuronic acid n=45 unlinked GalNAc-GlcA repeated | 45 UDP-N-acetyl-D-galactosamine(2-) + 45 UDP-D-glucuronate <=> 45 H+ + teichuronic acid (GlcA + GalNac, 45 repeating unit) + 45 UDP + 45 UMP | cytoplasm | - | unknown genes and LC705_RS09555 and unknown genes | -
phospho-N-acetylmuramoyl-pentapeptide-transferase (gamma-glutamate) | UDP-N-acetylmuramoyl-L-alanyl-gamma-D-glutamyl-L-lysyl-D-alanyl-D-alanine + Undecaprenyl phosphate => Undecaprenyl-diphospho-N-acetylmuramoyl-L-alanyl-gamma-D-glutamyl-L-lysyl-D-alanyl-D-alanine + UMP | cytoplasm | 2.7.8.13 | LC705_RS06230 or mraY [WP_005685577.1] | -
UDP-N-acetylglucosamine-N-acetylmuramyl-(pentapeptide)pyrophosphoryl-undecaprenol N-acetylglucosamine transferase | Undecaprenyl-diphospho-N-acetylmuramoyl-L-alanyl-gamma-D-glutamyl-L-lysyl-D-alanyl-D-alanine + UDP-N-acetyl-alpha-D-glucosamine(2-) => H+ + Undecaprenyl-diphospho-N-acetylmuramoyl-(N-acetylglucosamine)-L-alanyl-gamma-D-glutamyl-L-lysyl-D-alanyl-D-alanine + UDP | cytoplasm | 2.4.1.227 | LC705_RS06240 or murG [WP_005689147.1] | -
glutamine synthetase (uaaGgla) | ATP + Ammonium + Undecaprenyl-diphospho-N-acetylmuramoyl-(N-acetylglucosamine)-L-alanyl-gamma-D-glutamyl-L-lysyl-D-alanyl-D-alanine => ADP + H+ + phosphate + Undecaprenyl-diphospho-N-acetylmuramoyl-(N-acetylglucosamine)-L-alanyl-D-isoglutaminyl-L-lysyl-D-alanyl-D-alanine | cytoplasm | 6.3.1.2 | LC705_RS08055 | -
phospho-N-acetylmuramoyl-pentapeptide-transferase (meso-2,6-diaminopimelate) | Undecaprenyl phosphate + UDP-N-acetylmuramoyl-L-alanyl-D-glutamyl-meso-2,6-diaminopimeloyl-D-alanyl-D-alanine => Undecaprenyl-diphospho-N-acetylmuramoyl-L-alanyl-D-glutamyl-meso-2,6-diaminopimeloyl-D-alanyl-D-alanine + UMP | cytoplasm | 2.7.8.13 | mraY [WP_005685577.1] or LC705_RS06230 | -
UDP-N-acetylglucosamine-N-acetylmuramyl-(pentapeptide)pyrophosphoryl-undecaprenol N-acetylglucosamine transferase | UDP-N-acetyl-alpha-D-glucosamine(2-) + Undecaprenyl-diphospho-N-acetylmuramoyl-L-alanyl-D-glutamyl-meso-2,6-diaminopimeloyl-D-alanyl-D-alanine => H+ + Undecaprenyl-diphospho-N-acetylmuramoyl-(N-acetylglucosamine)-L-ala-D-glu-meso-2,6-diaminopimeloyl-D-ala-D-ala + UDP | cytoplasm | 2.4.1.227 | murG [WP_005689147.1] or LC705_RS06240 | -
glutamine synthetase (uaagmda) | ATP + Ammonium + Undecaprenyl-diphospho-N-acetylmuramoyl-(N-acetylglucosamine)-L-ala-D-glu-meso-2,6-diaminopimeloyl-D-ala-D-ala => ADP + H+ + phosphate + Undecaprenyl-diphospho-N-acetylmuramoyl-(N-acetylglucosamine)-L-alanyl-D-glutaminyl-meso-2,6-diaminopimeloyl-D-alanyl-D-alanine | cytoplasm | 6.3.1.2 | LC705_RS08055 | -
Peptidoglycan subunit synthesis | Peptidoglycan polymer (n-1 subunits) + H+ + Undecaprenyl-diphospho-N-acetylmuramoyl-(N-acetylglucosamine)-L-ala-D-glu-meso-2,6-diaminopimeloyl-D-ala-D-ala => Peptidoglycan polymer (n subunits) + CO2 + Undecaprenyl diphosphate | cytoplasm | - | LC705_RS07210 or LC705_RS03740 or LC705_RS08460 | -
undecaprenyl-diphosphatase | H2O + Undecaprenyl diphosphate => H+ + phosphate + Undecaprenyl phosphate | cytoplasm | 3.6.1.27 | LC705_RS04470 or EL173_RS04735 [WP_005688647.1] | -
Teichoic acid glucose substituted export | Peptidoglycan polymer (n-1 subunits) + Prenol-45n teichoic acid-glucose substituted <=> glycerol teichoic acid (n=45), linked, glucose substituted + Undecaprenyl phosphate | cytoplasm | - | - | -
Teichoic acid unsubstituted export | Peptidoglycan polymer (n-1 subunits) + Prenol-45n teichoic acid <=> glycerol teichoic acid (n=45), linked, unsubstituted + Undecaprenyl phosphate | cytoplasm | - | - | -
Polyglycerol-phosphate alpha-glucosyltransferase | Prenol-45n teichoic acid + 45 UDPglucose <=> 45 H+ + Prenol-45n teichoic acid-glucose substituted + 45 UDP | cytoplasm | - | LC705_RS10790 or LC705_RS07540 or LC705_RS01565 or LC705_RS10795 or LC705_RS01570 or LC705_RS07535 | -
Ethanolamine ammonia-lyase | Ethanolamine => Acetaldehyde + Ammonium | cytoplasm | 4.3.1.7 | LC705_RS05550 or purB [WP_014571273.1] | -
glucosamine-1-phosphate N-acetyltransferase | Acetyl-CoA + D-Glucosamine 1-phosphate => N-Acetyl-D-glucosamine 1-phosphate + CoA + H+ | cytoplasm | 2.3.1.157 | 568704.3.2372_5_4.peg or 568704.3.2373_5_4.peg | -
glutamine synthetase (uaaAgld) | ATP + Ammonium + Undecaprenyl-diphospho-N-acetylmuramoyl-(N-acetylglucosamine)-L-alanyl-D-glutamyl-L-lysyl-D-alanyl-D-alanine => ADP + H+ + phosphate + Undecaprenyl-diphospho-N-acetylmuramoyl-(N-acetylglucosamine)-L-alanyl-D-glutaminyl-L-lysyl-D-alanyl-D-alanine | cytoplasm | 6.3.1.2 | LC705_RS08055 | -
Hexadecanoyl(palmitoyl)-glycerol-3-phosphate O-acyltransferase | Glycerol 3-phosphate + fa6coa,Iso-C16:0 CoA Isohexadecanoyl-CoA <=> 1-hexadecanoyl-sn-glycerol 3-phosphate + CoA | cytoplasm | - | LC705_RS07870 and LC705_RS06890 | -
phosphoglucosamine mutase | D-Glucosamine 1-phosphate <=> D-Glucosamine 6-phosphate | cytoplasm | 5.4.2.10 | 568704.3.947_3.peg | -
Stearoyl-glycerol-3-phosphate O-acyltransferase | Glycerol 3-phosphate + Stearoyl-CoA (n-C18:0CoA) => 1-octadecanoyl-sn-glycerol 3-phosphate + CoA | cytoplasm | - | LC705_RS06890 and LC705_RS07870 | -
Tetradecanoyl-CoA(myristoyl)-glycerol-3-phosphate O-acyltransferase | Glycerol 3-phosphate + Tetradecanoyl-CoA (n-C14:0CoA) <=> 1-tetradecanoyl-sn-glycerol 3-phosphate + CoA | cytoplasm | - | LC705_RS07870 and LC705_RS06890 | -
DTDP-4-Dehydrorhamnose 3, 5-Epimerase | dTDP-4-dehydro-6-deoxy-alpha-D-glucose(2-) => dTDP-4-dehydro-6-deoxy-L-mannose(2-) | cytoplasm | 5.1.3.13 | rfbC [WP_015764591.1] or LC705_RS00490 or EL173_RS00540 [WP_005690264.1] or LC705_RS09720 | -
Myristoyl-lipoteichoic acid synthesis n=24 linked glucose substituted | Myristoyllipoteichoic acid (n=24), linked, unsubstituted + 24 UDPglucose <=> 24 H+ + Myristoyllipoteichoic acid (n=24), linked, glucose substituted + 24 UDP | cytoplasm | - | LC705_RS10790 or LC705_RS01570 or LC705_RS07535 or LC705_RS07540 or LC705_RS01565 or LC705_RS10795 | -
Palmitoyl-lipoteichoic acid synthesis n=24 linked glucose substituted | Palmitoyllipoteichoic acid (n=24), linked, unsubstituted + 24 UDPglucose <=> 24 H+ + Palmitoyllipoteichoic acid (n=24), linked, glucose substituted + 24 UDP | cytoplasm | - | LC705_RS10795 or LC705_RS01565 or LC705_RS07540 or LC705_RS07535 or LC705_RS01570 or LC705_RS10790 | -
Stearoyl-lipoteichoic acsd synthesis n=24 linked glucose substituted | Stearoyllipoteichoic acid (n=24), linked, unsubstituted + 24 UDPglucose <=> 24 H+ + Stearoyllipoteichoic acid (n=24), linked, glucose substituted + 24 UDP | cytoplasm | - | LC705_RS01565 or LC705_RS10795 or LC705_RS07540 or LC705_RS07535 or LC705_RS01570 or LC705_RS10790 | -
Anteisopentadecanoyl-lipoteichoic acid synthesis n=24 linked glucose substituted | Anteisopentadecanoyllipoteichoic acid (n=24), linked, unsubstituted + 24 UDPglucose <=> Anteisopentadecanoyllipoteichoic acid (n=24), linked, glucose substituted + 24 H+ + 24 UDP | cytoplasm | - | LC705_RS07540 or LC705_RS01565 or LC705_RS10795 or LC705_RS01570 or LC705_RS07535 or LC705_RS10790 | -
Anteisoheptadecanoyl-lipoteichoic acid synthesis n=24 linked glucose substituted | Anteisoheptadecanoyllipoteichoic acid (n=24), linked, unsubstituted + 24 UDPglucose <=> Anteisoheptadecanoyllipoteichoic acid (n=24), linked, glucose substituted + 24 H+ + 24 UDP | cytoplasm | - | LC705_RS10790 or LC705_RS07540 or LC705_RS01565 or LC705_RS10795 or LC705_RS01570 or LC705_RS07535 | -
Isotetradecanoyl-lipoteichoic acid synthesis n=24 linked glucose substituted | Isotetradecanoyllipoteichoic acid (n=24), linked, unsubstituted + 24 UDPglucose <=> 24 H+ + Isotetradecanoyllipoteichoic acid (n=24), linked, glucose substituted + 24 UDP | cytoplasm | - | LC705_RS07540 or LC705_RS01565 or LC705_RS10795 or LC705_RS01570 or LC705_RS07535 or LC705_RS10790 | -
Isopentadecanoyl-lipoteichoic acid synthesis n=24 linked glucose substituted | Isopentadecanoyllipoteichoic acid (n=24), linked, unsubstituted + 24 UDPglucose <=> 24 H+ + Isopentadecanoyllipoteichoic acid (n=24), linked, glucose substituted + 24 UDP | cytoplasm | - | LC705_RS07540 or LC705_RS01565 or LC705_RS10795 or LC705_RS01570 or LC705_RS07535 or LC705_RS10790 | -
Isohexadecanoyl-lipoteichoic acid synthesis n=24 linked glucose substituted | Isohexadecanoyllipoteichoic acid (n=24), linked, unsubstituted + 24 UDPglucose <=> 24 H+ + Isohexadecanoyllipoteichoic acid (n=24), linked, glucose substituted + 24 UDP | cytoplasm | - | LC705_RS10790 or LC705_RS10795 or LC705_RS01565 or LC705_RS07540 or LC705_RS07535 or LC705_RS01570 | -
Isoheptadecanoyl-lipoteichoic acid synthesis n=24 linked glucose substituted | Isoheptadecanoyllipoteichoic acid (n=24), linked, unsubstituted + 24 UDPglucose <=> 24 H+ + Isoheptadecanoyllipoteichoic acid (n=24), linked, glucose substituted + 24 UDP | cytoplasm | - | LC705_RS10790 or LC705_RS07540 or LC705_RS10795 or LC705_RS01565 or LC705_RS01570 or LC705_RS07535 | -
Myristoyl-lipoteichoic acid synthesis n=24 unlinked D-alanine substituted | 24 D-alanine + 24 ATP + Myristoyllipoteichoic acid (n=24), linked, unsubstituted => 24 AMP + 24 H2O + Myristoyllipoteichoic acid (n=24), linked, D-alanine substituted + 24 Diphosphate | cytoplasm | - | LC705_RS03675 | -
Palmitoyl-lipoteichoic acid synthesis n=24 unlinked D-alanine substituted | 24 D-alanine + 24 ATP + Palmitoyllipoteichoic acid (n=24), linked, unsubstituted => 24 AMP + 24 H2O + Palmitoyllipoteichoic acid (n=24), linked, D-alanine substituted + 24 Diphosphate | cytoplasm | - | LC705_RS03675 | -
Stearoyl-lipoteichoic acid synthesis n=24 unlinked D-alanine substituted | 24 D-alanine + 24 ATP + Stearoyllipoteichoic acid (n=24), linked, unsubstituted => 24 AMP + 24 H2O + 24 Diphosphate + Stearoyllipoteichoic acid (n=24), linked, D-alanine substituted | cytoplasm | - | LC705_RS03675 | -
Anteisopentadecanoyl-lipoteichoic acid synthesis n=24 unlinked D-alanine substituted | Anteisopentadecanoyllipoteichoic acid (n=24), linked, unsubstituted + 24 D-alanine + 24 ATP => Anteisopentadecanoyllipoteichoic acid (n=24), linked, D-alanine substituted + 24 AMP + 24 H2O + 24 Diphosphate | cytoplasm | - | LC705_RS03675 | -
Anteisoheptadecanoyl-lipoteichoic acid synthesis n=24 unlinked D-alanine substituted | Anteisoheptadecanoyllipoteichoic acid (n=24), linked, unsubstituted + 24 D-alanine + 24 ATP => Anteisoheptadecanoyllipoteichoic acid (n=24), linked, D-alanine substituted + 24 AMP + 24 H2O + 24 Diphosphate | cytoplasm | - | LC705_RS03675 | -
Isotetradecanoyl-lipoteichoic acid synthesis n=24 unlinked D-alanine substituted | 24 D-alanine + 24 ATP + Isotetradecanoyllipoteichoic acid (n=24), linked, unsubstituted => 24 AMP + 24 H2O + Isotetradecanoyllipoteichoic acid (n=24), linked, D-alanine substituted + 24 Diphosphate | cytoplasm | - | LC705_RS03675 | -
Isopentadecanoyl-lipoteichoic acid synthesis n=24 unlinked D-alanine substituted | 24 D-alanine + 24 ATP + Isopentadecanoyllipoteichoic acid (n=24), linked, unsubstituted => 24 AMP + 24 H2O + Isopentadecanoyllipoteichoic acid (n=24), linked, D-alanine substituted + 24 Diphosphate | cytoplasm | - | LC705_RS03675 | -
Isohexadecanoyl-lipoteichoic acid synthesis n=24 unlinked D-alanine substituted | 24 D-alanine + 24 ATP + Isohexadecanoyllipoteichoic acid (n=24), linked, unsubstituted => 24 AMP + 24 H2O + Isohexadecanoyllipoteichoic acid (n=24), linked, D-alanine substituted + 24 Diphosphate | cytoplasm | - | LC705_RS03675 | -
Isoheptadecanoyl-lipoteichoic acid synthesis n=24 unlinked D-alanine substituted | 24 D-alanine + 24 ATP + Isoheptadecanoyllipoteichoic acid (n=24), linked, unsubstituted => 24 AMP + 24 H2O + Isoheptadecanoyllipoteichoic acid (n=24), linked, D-alanine substituted + 24 Diphosphate | cytoplasm | - | LC705_RS03675 | -
UDP-N-acetylenolpyruvoylglucosamine reductase | H+ + NADPH + UDP-N-acetyl-3-O-(1-carboxyvinyl)-D-glucosamine => NADP+ + UDP-N-acetylmuramate | cytoplasm | 1.1.1.158 | LC705_RS04925 or WP_014571236.1 | -
UDP-N-acetylmuramoyl-L-alanine synthetase | L-alanine + ATP + UDP-N-acetylmuramate => ADP + H+ + phosphate + UDP-N-acetylmuramoyl-L-alanine | cytoplasm | 6.3.2.8 | LC705_RS08380 | -
UDP-N-acetylmuramoyl-L-alanyl-D-glutamate synthetase | ATP + D-Glutamate + UDP-N-acetylmuramoyl-L-alanine => ADP + H+ + phosphate + UDP-N-acetylmuramoyl-L-alanyl-D-glutamate | cytoplasm | 6.3.2.9 | murD [WP_005689145.1] or LC705_RS06235 | -
UDP-N-acetylmuramoyl-L-alanyl-D-glutamate:L-lysine ligase | ATP + L-lysine + UDP-N-acetylmuramoyl-L-alanyl-D-glutamate <=> ADP + H+ + phosphate + UDP-N-acetylmuramoyl-L-alanyl-alpha-D-glutamyl-L-lysine | cytoplasm | - | LC705_RS03390 or EL173_RS03585 [WP_005691925.1] | -
UDP-N-acetylmuramoyl-L-alanyl-D-glutamyl-meso-2,6-diaminopimelate synthetase | meso-2,6-Diaminoheptanedioate + ATP + UDP-N-acetylmuramoyl-L-alanyl-D-glutamate => ADP + H+ + phosphate + UDP-N-acetylmuramoyl-L-alanyl-D-gamma-glutamyl-meso-2,6-diaminopimelate | cytoplasm | 6.3.2.13 | - | -
UDP-N-acetylmuramoyl-L-alanyl-D-glutamyl-meso-2,6-diaminopimeloyl-D-alanyl-D-alanine synthetase | D-Alanyl-D-alanine + ATP + UDP-N-acetylmuramoyl-L-alanyl-D-gamma-glutamyl-meso-2,6-diaminopimelate => ADP + H+ + phosphate + UDP-N-acetylmuramoyl-L-alanyl-D-glutamyl-meso-2,6-diaminopimeloyl-D-alanyl-D-alanine | cytoplasm | 6.3.2.15 | - | -
Undecaprenyl diphosphate synthase | Farnesyl diphosphate + 8 Isopentenyl diphosphate => 8 Diphosphate + Undecaprenyl diphosphate | cytoplasm | 2.5.1.31 | LC705_RS07710 | -